Tetrahydrobiopterin metabolism in Streptococcus pasteurianus 651 SPAS 0 477 18720
Subsystem of AGORA2 Streptococcus pasteurianus 651 SPAS 0 477 18720, a genome-scale metabolic model of Streptococcus pasteurianus 651 SPAS 0 477 18720, version 2.01. It holds 3 reactions and 3 genes.

reaction | equation | compartment | EC | gene rule | PMID
DHPR: 6, 7-Dihydropteridine Reductase | 6,7-dihydrobiopterin + H+ + NADH -> NAD+ + 5,6,7,8-tetrahydrobiopterin | cytosol | 1.5.1.34 | ADI20_RS06145 or ADI20_RS08730 | -
GTPCI: GTP Cyclohydrolase I | GTP + H2O -> 7,8-dihydroneopterin 3-triphosphate(4-) + Formate + H+ | cytosol | 3.5.4.16 | ADI20_RS09930 | -
r0398: NADPH:6, 7-Dihydropteridine Oxidoreductase Ec:1.5.1.34 | 6,7-dihydrobiopterin + H+ + NADPH -> NADP+ + 5,6,7,8-tetrahydrobiopterin | cytosol | - | ADI20_RS06145 or ADI20_RS08730 | -

Genes: ADI20_RS06145, ADI20_RS08730, ADI20_RS09930